# Cardiolipin Biosynthesis CL(20:4(5Z,8Z,11Z,14Z)/18:4(6Z,9Z,12Z,15Z)/18:4(6Z,9Z,12Z,15Z)/20:4(5Z,8Z,11Z,14Z)) (SMP0707582)

Organism: Rattus norvegicus
Category: Metabolite Pathway / Metabolic

## Description
Cardiolipin (CL) is an important component of the inner mitochondrial membrane where it constitutes about 20% of the total lipid composition. It is essential for the optimal function of numerous enzymes that are involved in mitochondrial energy metabolism (Wikipedia). Cardiolipin biosynthesis occurs mainly in the mitochondria, but there also exists an alternative synthesis route for CDP-diacylglycerol that takes place in the endoplasmic reticulum. This second route may supplement this pathway. All membrane-localized enzymes are coloured dark green in the image. First, dihydroxyacetone phosphate (or glycerone phosphate) from glycolysis is used by the cytosolic enzyme glycerol-3-phosphate dehydrogenase [NAD(+)] to synthesize sn-glycerol 3-phosphate. Second, the mitochondrial outer membrane enzyme glycerol-3-phosphate acyltransferase esterifies an acyl-group to the sn-1 position of sn-glycerol 3-phosphate to form 1-acyl-sn-glycerol 3-phosphate (lysophosphatidic acid or LPA). Third, the enzyme 1-acyl-sn-glycerol-3-phosphate acyltransferase converts LPA into phosphatidic acid (PA or 1,2-diacyl-sn-glycerol 3-phosphate) by esterifying an acyl-group to the sn-2 position of the glycerol backbone. PA is then transferred to the inner mitochondrial membrane to continue cardiolipin synthesis. Fourth, magnesium-dependent phosphatidate cytidylyltransferase catalyzes the conversion of PA into CDP-diacylglycerol. Fifth, CDP-diacylglycerol--glycerol-3-phosphate 3-phosphatidyltransferase synthesizes phosphatidylglycerophosphate (PGP). Sixth, phosphatidylglycerophosphatase and protein-tyrosine phosphatase dephosphorylates PGP to form phosphatidylglycerol (PG). Last, cardiolipin synthase catalyzes the synthesis of cardiolipin by transferring a phosphatidyl group from a second CDP-diacylglycerol to PG. It requires a divalent metal cation cofactor.

## References
PMID 15057822, PMID 22673903, PMID 15489334, PMID 15632090